One subsystem of Lactobacillus sp. UMNPBX10 (Tjmoutinho/Lactobacillus), a genome-scale metabolic model of Lactobacillus sp. UMNPBX10: 10 reactions and 11 genes.
The model file names no subsystems; reactions are grouped by the subsystem or pathway that their identifiers have in BiGG, VMH, KEGG or MetaCyc, so a group may be only a fragment of its pathway.

- H2O + NADP + 4-Oxobutanoate => NADPH + Succinate + 2 H+ in the cytosol. Succinate-semialdehyde:NADP+ oxidoreductase (EC 1.2.1.16, 1.2.1.79), encoded by 2042037_._3_._peg_._586.
- H2O + N-Acetyl-L-aspartate <=> Acetate + L-Aspartate in the cytosol. N-Acetyl-L-aspartate amidohydrolase (EC 3.5.1.15), encoded by 2042037_._3_._peg_._1610.
- ATP + NH3 + L-Aspartate => PPi + AMP + 2 H+ + L-Asparagine in the cytosol. L-Aspartate:ammonia ligase (AMP-forming) (EC 6.3.1.1, 6.3.5.4), encoded by 2042037_._3_._peg_._1532.
- 2-Oxoglutarate + L-Aspartate <=> L-Glutamate + Oxaloacetate in the cytosol. L-Aspartate:2-oxoglutarate aminotransferase (EC 2.6.1.1), encoded by 2042037_._3_._peg_._1225 or 2042037_._3_._peg_._1761 or 2042037_._3_._peg_._432.
- ATP + NH3 + L-Glutamate => ADP + Phosphate + L-Glutamine + H+ in the cytosol. L-Glutamate:ammonia ligase (ADP-forming) (EC 6.3.1.2), encoded by 2042037_._3_._peg_._33.
- H2O + L-Glutamine => NH3 + L-Glutamate in the cytosol. L-Glutamine amidohydrolase (EC 3.5.1.2, 3.5.1.38, 6.3.5.4), encoded by 2042037_._3_._peg_._496.
- ATP + L-Aspartate + Citrulline <=> PPi + AMP + 2 H+ + L-Argininosuccinate in the cytosol. L-Citrulline:L-aspartate ligase (AMP-forming) (EC 6.3.4.5), encoded by 2042037_._3_._peg_._1683.
- L-Argininosuccinate <=> L-Arginine + Fumarate in the cytosol. 2-(Nomega-L-arginino)succinate arginine-lyase (fumarate-forming) (EC 4.3.2.1), encoded by 2042037_._3_._peg_._1684.
- H2O + NAD + 4-Oxobutanoate => NADH + Succinate + 2 H+ in the cytosol. Succinate-semialdehyde:NAD+ oxidoreductase (EC 1.2.1.16, 1.2.1.24), encoded by 2042037_._3_._peg_._586.
- H2O + 2 ATP + CO2 + NH3 <=> 2 ADP + Phosphate + 3 H+ + Carbamoylphosphate in the cytosol. Carbon-dioxide:ammonia ligase (ADP-forming,carbamate-phosphorylating) (EC 6.3.4.16, 6.3.4.16-), encoded by 2042037_._3_._peg_._856.

Genes: 2042037_._3_._peg_._586, 2042037_._3_._peg_._1684, 2042037_._3_._peg_._1610, 2042037_._3_._peg_._1532, 2042037_._3_._peg_._33, 2042037_._3_._peg_._856, 2042037_._3_._peg_._496, 2042037_._3_._peg_._1225, 2042037_._3_._peg_._1761, 2042037_._3_._peg_._432, 2042037_._3_._peg_._1683

Subsystem: Alanine, aspartate and glutamate metabolism